colanic acid (Escherichia coli K12) biosynthesis in an organism or community that the file does not name
Subsystem of output_orthofinder_from_ec042 (PaulineGHG/aucomana), a genome-scale metabolic model of an organism or community that the file does not name. It holds 5 reactions and 5 genes.

- UDP-α-D-glucose + di-trans,octa-cis-undecaprenyl phosphate → UMP + α-D-Glc-PP-Und in the cytosol. putative colanic biosynthesis UDP-glucose lipid carrier transferase, encoded by UTI89_C2320.
- α-D-Glc-PP-Und + GDP-β-L-fucose → α-L-Fuc-(1->3)-α-D-Glc-PP-Und + GDP + H+ in the cytosol. putative colanic acid biosynthesis glycosyl transferase, encoded by UTI89_C2324.
- acetyl-CoA + α-L-Fuc-(1->3)-α-D-Glc-PP-Und → 2/3-O-Ac-α-L-Fuc-(1→3)-α-D-Glc-PP-Und + coenzyme A in the cytosol. putative colanic acid biosynthesis acetyltransferase, encoded by UTI89_C2328.
- GDP-β-L-fucose + 2/3-O-Ac-α-L-Fuc-(1→3)-α-D-Glc-PP-Und → α-L-Fuc-(1→4)-2/3-O-Ac-α-L-Fuc-(1→3)-α-D-Glc-PP-Und + GDP + H+ in the cytosol. putative colanic acid biosynthesis glycosyl transferase, encoded by UTI89_C2329.
- 4,6-pyr-α-D-Gal-(1→4)-β-D-GlcA-(1→3)-2-O-Ac-α-D-Gal-(1→3)-α-L-Fuc-(1→4)-3-O-Ac-α-L-Fuc-(1→3)-α-D-Glc-PP-Und [cytosol] + H+ [extracellular] → 4,6-pyr-α-D-Gal-(1→4)-β-D-GlcA-(1→3)-2-O-Ac-α-D-Gal-(1→3)-α-L-Fuc-(1→4)-3-O-Ac-α-L-Fuc-(1→3)-α-D-Glc-PP-Und [extracellular] + H+ [cytosol]. putative flippase (Putative export protein), encoded by UTI89_C2319.

Genes: UTI89_C2320, UTI89_C2319, UTI89_C2324, UTI89_C2328, UTI89_C2329